One subsystem of AGORA2 Salmonella enterica subsp enterica serovar Enteritidis str CDC 2010K 1729, a genome-scale metabolic model of Salmonella enterica subsp enterica serovar Enteritidis str CDC 2010K 1729, version 2.01: 13 reactions and 12 genes.

reaction | equation | compartment | EC | gene rule | PMID
adenylsuccinate lyase | N6-(1,2-Dicarboxyethyl)-AMP <=> AMP + Fumarate | cytosol | 4.3.2.2 | SEEE1729_RS37060 | -
adenylosuccinate lyase | (S)-2-[5-Amino-1-(5-phospho-D-ribosyl)imidazole-4-carboxamido]succinate <=> 5-Amino-1-(5-Phospho-D-ribosyl)imidazole-4-carboxamide + Fumarate | cytosol | 4.3.2.2 | SEEE1729_RS37060 | -
Phosphoribosylaminoimidazolecarboxamide Formyltransferase | 10-Formyltetrahydrofolate + 5-Amino-1-(5-Phospho-D-ribosyl)imidazole-4-carboxamide <=> 5-Formamido-1-(5-phospho-D-ribosyl)imidazole-4-carboxamide + 5,6,7,8-Tetrahydrofolate | cytosol | 2.1.2.3 | 885383.3.3186_12.peg | -
IMP Cyclohydrolase | H2O + IMP <=> 5-Formamido-1-(5-phospho-D-ribosyl)imidazole-4-carboxamide | cytosol | 2.1.2.3, 3.5.4.10 | 885383.3.3186_12.peg | -
Glutamine Phosphoribosyldiphosphate Amidotransferase | L-glutamine + H2O + 5-Phospho-alpha-D-ribose 1-diphosphate => L-glutamate + Diphosphate + 5-Phospho-beta-D-ribosylamine | cytosol | 2.4.2.14 | 885383.3.742.peg | -
phosphoribosylglycinamide synthetase | ATP + Glycine + 5-Phospho-beta-D-ribosylamine => ADP + N1-(5-Phospho-D-ribosyl)glycinamide + H+ + phosphate | cytosol | 6.3.4.13 | 885383.3.3185.peg | -
phosphoribosylglycinamide formyltransferase, irreversible | 10-Formyltetrahydrofolate + N1-(5-Phospho-D-ribosyl)glycinamide => N2-Formyl-N1-(5-phospho-D-ribosyl)glycinamide + H+ + 5,6,7,8-Tetrahydrofolate | cytosol | 2.1.2.2 | 885383.3.2009_4.peg or 885383.3.596_3.peg | -
Phosphoribosylformylglycinamidine Synthase | ATP + N2-Formyl-N1-(5-phospho-D-ribosyl)glycinamide + L-glutamine + H2O => ADP + 2-(Formamido)-N1-(5-phospho-D-ribosyl)acetamidine + L-glutamate + H+ + phosphate | cytosol | 6.3.5.3 | 885383.3.529_5_6.peg or 885383.3.529_5_6.peg | -
phosphoribosylaminoimidazole synthase | ATP + 2-(Formamido)-N1-(5-phospho-D-ribosyl)acetamidine => ADP + 5-amino-1-(5-phospho-D-ribosyl)imidazole + 2 H+ + phosphate | cytosol | 6.3.3.1 | 885383.3.597_8.peg | -
Phosphoribosylaminoimidazole carboxylase | 5-amino-1-(5-phospho-D-ribosyl)imidazole + ATP + Bicarbonate => 5-amino-1-(5-phospho-D-ribosyl)imidazole-4-carboxylate + ADP + H+ + phosphate | cytosol | 4.1.1.21 | 885383.3.1131_15.peg | -
phosphoribosylaminoimidazolesuccinocarboxamide synthase | 5-amino-1-(5-phospho-D-ribosyl)imidazole-4-carboxylate + L-aspartate + ATP => (S)-2-[5-Amino-1-(5-phospho-D-ribosyl)imidazole-4-carboxamido]succinate + ADP + H+ + phosphate | cytosol | 6.3.2.6 | 885383.3.612_10.peg | -
GAR transformylase-T | ATP + Formate + N1-(5-Phospho-D-ribosyl)glycinamide => ADP + N2-Formyl-N1-(5-phospho-D-ribosyl)glycinamide + H+ + phosphate | cytosol | 2.1.2.- | SEEE1729_RS33640 | -
Insosine Kinase | ATP + Inosine => ADP + H+ + IMP | cytosol | 2.7.1.73 | SEEE1729_RS29375 | -

Genes: SEEE1729_RS37060, 885383.3.3186_12.peg, 885383.3.1131_15.peg, 885383.3.2009_4.peg, 885383.3.596_3.peg, SEEE1729_RS33640, 885383.3.742.peg, SEEE1729_RS29375, 885383.3.3185.peg, 885383.3.597_8.peg, 885383.3.612_10.peg, 885383.3.529_5_6.peg

Subsystem: Purine synthesis